One subsystem of Lactobacillus plantarum subsp. plantarum strain TS12 (Tjmoutinho/Lactobacillus), a genome-scale metabolic model of Lactiplantibacillus plantarum subsp. plantarum: 4 reactions and 3 genes.
The model file names no subsystems; reactions are grouped by the subsystem or pathway that their identifiers have in BiGG, VMH, KEGG or MetaCyc, so a group may be only a fragment of its pathway.

- H2O + LacCer ⇌ Galactose + Glucocerebroside in the cytosol. beta-D-Galactosyl-1,4-beta-D-glucosylceramide galactohydrolase (EC 3.2.1.23), encoded by 337330_._18_._peg_._1954.
- H2O + LacCer ⇌ beta D-Galactose + Glucocerebroside in the cytosol. beta-D-Galactosyl-1,4-beta-D-glucosylceramide galactohydrolase (EC 3.2.1.23), encoded by 337330_._18_._peg_._1954.
- H2O + Sphingomyelin ⇌ H+ + Ceramide + Phosphocholine in the cytosol. Sphingomyelin cholinephosphohydrolase (EC 3.1.4.12), encoded by 337330_._18_._peg_._1887.
- CDPcholine + Sphingoid ⇌ CMP + H+ + Sphingosyl-phosphocholine in the cytosol. CDPcholine:sphingosine cholinephosphotransferase (EC 2.7.8.10), encoded by 337330_._18_._peg_._627.

Subsystem: Sphingolipid metabolism